Fatty acid oxidation in Lactobacillus iners LactinV 11V1 d
Subsystem of AGORA2 Lactobacillus iners LactinV 11V1 d, a genome-scale metabolic model of Lactobacillus iners LactinV 11V1 d, version 2.01. It holds 9 reactions and 5 genes.
Reactions are grouped by the subsystem they have in other AGORA2 strains.

reaction | equation | compartment | EC | gene rule | PMID
acetyl-CoA C-acyltransferase (butanoyl-CoA) (r) | Acetyl-CoA + Butanoyl-CoA <-> 3-Oxohexanoyl-CoA + CoA | cytoplasm | 2.3.1.16 | WP_006730604.1 or HMPREF9214_RS03825 or HMPREF9214_RS03825 | -
acetyl-CoA C-acyltransferase (hexanoyl-CoA) (r) | Acetyl-CoA + Hexanoyl-CoA (n-C6:0CoA) <-> 3-Oxooctanoyl-CoA + CoA | cytoplasm | 2.3.1.16 | WP_006730604.1 or HMPREF9214_RS03825 | -
acetyl-CoA C-acyltransferase (octanoyl-CoA) (r) | Acetyl-CoA + Octanoyl-CoA (n-C8:0CoA) <-> 3-Oxodecanoyl-CoA + CoA | cytoplasm | 2.3.1.16 | WP_006730604.1 or HMPREF9214_RS03825 | -
acetyl-CoA C-acyltransferase (decanoyl-CoA) (r) | Acetyl-CoA + Decanoyl-CoA (n-C10:0CoA) <-> 3-Oxododecanoyl-CoA + CoA | cytoplasm | 2.3.1.16 | HMPREF9214_RS03825 or WP_006730604.1 | -
acetyl-CoA C-acyltransferase (dodecanoyl-CoA) (r) | Acetyl-CoA + Dodecanoyl-CoA (n-C12:0CoA) <-> 3-Oxotetradecanoyl-CoA + CoA | cytoplasm | 2.3.1.16 | WP_006730604.1 or HMPREF9214_RS03825 | -
acetyl-CoA C-acyltransferase (tetradecanoyl-CoA) (r) | Acetyl-CoA + Tetradecanoyl-CoA (n-C14:0CoA) <-> 3-oxopalmitoyl-CoA(4-) + CoA | cytoplasm | 2.3.1.16 | HMPREF9214_RS03825 or WP_006730604.1 | -
O-Acylcarnitine acylhydrolase | H2O + O-Acylcarnitine <-> R total + L-Carnitine + H+ | cytoplasm | - | HMPREF9214_RS00090 | -
fatty-acyl-ACP hydrolase, reversed | acyl carrier protein + H+ + octadecanoate (n-C18:0) -> H2O + Octadecanoyl-ACP (n-C18:0ACP) | cytoplasm | 3.1.4.14 | - | -
Palmitoyl-CoA:retinol O-acyltransferase | O2 + Palmitoyl-CoA (n-C16:0CoA) + All-trans-Retinol -> Retinyl Palmitate + CoA + H2O | cytoplasm | - | WP_006730684.1 or HMPREF9214_RS04190 | -